One subsystem of LPL_RA2 (Devlin-Moyer/macaw), a genome-scale metabolic model of Lactiplantibacillus plantarum WCFS1: 22 reactions and 59 genes.

1. protein-Npi-phospho-L-histidine:sugar phosphotransferase, EC 2.7.1.211
   Sucrose + Protein N(pi)-phospho-L-histidine → Protein histidine + Sucrose 6-phosphate  (system)
   Genes: lp_0905 or lp_3133 or lp_0886 or lp_3513 or lp_3527 or lp_3229 or lp_0264 or lp_3240 or lp_0265 or lp_0185 or lp_3219 or lp_3522

2. Sucrose 6-phosphate fructohydrolase, EC 3.2.1.26
   H2O + Sucrose 6-phosphate → D-Glucose 6-phosphate + D-Fructose  (system)
   Genes: lp_0187

3. ATP:D-glucose 6-phosphotransferase, EC 2.7.1.1, 2.7.1.2
   ATP + D-Glucose ⇌ ADP + D-Glucose 6-phosphate  (system)
   Genes: lp_1573 or lp_0441 or lp_3630 or lp_2965

4. alpha-D-glucose 1,6-phosphomutase, EC 5.4.2.2, 5.4.2.5
   D-Glucose 1-phosphate ⇌ D-Glucose 6-phosphate  (system)
   Genes: lp_0764

5. beta-D-glucose 1,6-phosphomutase, EC 5.4.2.6
   beta-D-Glucose 1-phosphate ⇌ D-Glucose 6-phosphate  (system)
   Genes: lp_0027 or lp_0066

6. Isomaltose 6-alpha-D-glucanohydrolase, EC 3.2.1.10
   H2O + Isomaltose → D-Glucose + alpha-D-Glucose  (system)
   Genes: lp_0189 or lp_0193 or lp_3627 or lp_3641 or lp_3220 or lp_0174

7. maltose glucohydrolase, EC 3.2.1.20
   H2O + Maltose ⇌ 2 D-Glucose  (system)
   Genes: lp_3534

8. Maltose:phosphate 1-beta-D-glucosyltransferase, EC 2.4.1.8
   Orthophosphate + Maltose ⇌ D-Glucose + beta-D-Glucose 1-phosphate  (system)
   Genes: lp_0181 or lp_1730 or lp_0028

9. alpha,alpha-Trehalose:orthophosphate beta-D-glucosyltransferase, EC 2.4.1.64
   Orthophosphate + alpha,alpha-Trehalose ⇌ D-Glucose + beta-D-Glucose 1-phosphate  (system)
   Genes: lp_3530

10. rxn11965, EC 2.7.1.201
   alpha,alpha-Trehalose + Protein N(pi)-phospho-L-histidine → Protein histidine + alpha,alpha'-Trehalose 6-phosphate  (system)
   Genes: lp_3520

11. alpha,alpha-Trehalose-6-phosphate phosphoglucohydrolase, EC 3.2.1.93, 3.2.1.122
   H2O + alpha,alpha'-Trehalose 6-phosphate → D-Glucose + D-Glucose 6-phosphate  (system)
   Genes: lp_0189 or lp_0193 or lp_3627 or lp_3641 or lp_0263 or lp_3220 or lp_0174

12. 1,4-beta-D-Glucan glucohydrolase, EC 3.2.1.21, 3.2.1.74
   (n-2) C00001 + Cellodextrin ⇌ (n-2) C00031 + Cellobiose  (system)
   Genes: lp_3629

13. protein-Npi-phospho-L-histidine:cellobiose 6'-O-phosphotransferase, EC 2.7.1.205
   Cellobiose + Protein N(pi)-phospho-L-histidine → Protein histidine + 6-Phospho-beta-D-glucosyl-(1,4)-D-glucose  (system)
   Genes: lp_0286 or lp_3507 or lp_0436 or lp_0247 or lp_0439 or lp_3010 or lp_1164 or lp_1400 or lp_1155

14. 6-phospho-beta-D-glucosyl-(1->4)-D-glucose 6-phosphoglucohydrolase, EC 3.2.1.86
   H2O + 6-Phospho-beta-D-glucosyl-(1,4)-D-glucose → D-Glucose + D-Glucose 6-phosphate  (system)
   Genes: lp_0440 or lp_3629 or lp_3011 or lp_2778 or lp_2777 or lp_3512 or lp_3525 or lp_3526 or lp_1401 or lp_3132 or lp_0906

15. Cyclomaltodextrin dextrin-hydrolase (decyclizing), EC 3.2.1.54
   H2O + Cyclomaltodextrin → Maltodextrin  (system)
   Genes: lp_2757 or lp_0025

16. maltodextrin maltohydrolase, EC 3.2.1.1, 3.2.1.2, 3.2.1.133
   H2O + Maltodextrin ⇌ Maltose  (system)
   Genes: lp_2757 or lp_0025

17. 1,4-alpha-D-Glucan maltohydrolase, EC 3.2.1.1, 3.2.1.2, 3.2.1.133
   Starch ⇌ Maltose + Dextrin  (system)
   Genes: lp_2757 or lp_0025

18. protein-N(pi)-phosphohistidine:maltose 6'-phosphotransferase, EC 2.7.1.208
   Maltose + Protein N(pi)-phospho-L-histidine → Protein histidine + Maltose 6'-phosphate  (system)
   Genes: lp_3520

19. D-Glucoside glucohydrolase, EC 3.2.1.21
   H2O + beta-D-Glucoside → D-Glucose + ROH  (system)
   Genes: lp_3629

20. ATP:alpha-D-glucose-1-phosphate adenylyltransferase, EC 2.7.7.27
   ATP + D-Glucose 1-phosphate ⇌ Diphosphate + ADP-glucose  (system)
   Genes: lp_0021 or lp_0022

21. 1,4-alpha-D-Glucan:1,4-alpha-D-glucan 6-alpha-D-(1,4-alpha-D-glucano)-transferase, EC 2.4.1.18
   Amylose ⇌ Starch  (system)
   Genes: lp_0020

22. 1,4-alpha-D-Glucan:orthophosphate alpha-D-glucosyltransferase, EC 2.4.1.1
   Orthophosphate + Starch ⇌ D-Glucose 1-phosphate + Amylose  (system)
   Genes: lp_0024

Genes: lp_3534, lp_1573, lp_0441, lp_3630, lp_2965, lp_0905, lp_3133, lp_0886, lp_3513, lp_3527, lp_3229, lp_0264, lp_3240, lp_0265, lp_0185, lp_3219, lp_3522, lp_0189, lp_0193, lp_3627, lp_3641, lp_0263, lp_3220, lp_0174, lp_0440, lp_3629, lp_3011, lp_2778, lp_2777, lp_3512, lp_3525, lp_3526, lp_1401, lp_3132, lp_0906, lp_0021, lp_0022, lp_0181, lp_1730, lp_0028, lp_0020, lp_0024, lp_2757, lp_0025, lp_3530, lp_3520, lp_0187, lp_0764, lp_0286, lp_3507, lp_0436, lp_0247, lp_0439, lp_3010, lp_1164, lp_1400, lp_1155, lp_0027, lp_0066

Subsystem: Starch and sucrose metabolism